iECD_1391 (pascalaldo/bigg_models_data): Alternate Carbon Metabolism
Organism: an organism or community that the file does not name
191 reactions and 168 genes.
The model file names no subsystems; reactions are grouped by the subsystem or pathway that their identifiers have in BiGG, VMH, KEGG or MetaCyc, so a group may be only a fragment of its pathway.

1. 3-hydroxycinnamate hydroxylase, EC 1.14.13.127
   3-hydroxycinnamic acid + H+ + Nicotinamide adenine dinucleotide - reduced + O2 -> 2,3-dihydroxicinnamic acid + H2O + Nicotinamide adenine dinucleotide  (cytosol)
   Genes: ECD_00301

2. 2,3-dihydroxycinnamate 1,2-dioxygenase, EC 1.13.11.16
   2,3-dihydroxicinnamic acid + O2 -> H+ + 2-hydroxy-6-ketononatrienedioate  (cytosol)
   Genes: ECD_00302

3. 2-hydroxy-6-ketononotrienedioate hydrolase, EC 3.7.1.14
   H2O + 2-hydroxy-6-ketononatrienedioate -> Fumarate + H+ + 2-Oxopent-4-enoate  (cytosol)
   Genes: ECD_00303

4. 2-oxopent-4-enoate hydratase, EC 4.2.1.80
   H2O + 2-Oxopent-4-enoate -> 4-Hydroxy-2-oxopentanoate  (cytosol)
   Genes: ECD_00304

5. 4-hydroxy-2-oxopentanoate aldolase, EC 4.1.2, 4.1.2.n4, 4.1.3.39
   4-Hydroxy-2-oxopentanoate -> Acetaldehyde + Pyruvate  (cytosol)
   Genes: ECD_00306

6. aldehyde dehydrogenase (acetaldehyde, NAD), EC 1.2.1.3, 1.2.1.5
   Acetaldehyde + H2O + Nicotinamide adenine dinucleotide -> Acetate + 2 H+ + Nicotinamide adenine dinucleotide - reduced  (cytosol)
   Genes: ECD_01277

7. aldehyde dehydrogenase (acetaldehyde, NADP), EC 1.2.1.-, 1.2.1.4, 1.2.1.5
   Acetaldehyde + H2O + Nicotinamide adenine dinucleotide phosphate -> Acetate + 2 H+ + Nicotinamide adenine dinucleotide phosphate - reduced  (cytosol)
   Genes: ECD_03443

8. 2-dehydro-3-deoxy-6-phosphogalactonate aldolase, EC 4.1.2.21, 4.1.2.55
   2-Dehydro-3-deoxy-D-galactonate 6-phosphate <-> Glyceraldehyde 3-phosphate + Pyruvate  (cytosol)
   Genes: ECD_03576

9. Tagatose-bisphosphate aldolase, EC 4.1.2.40
   D-Tagatose 1,6-biphosphate <-> Dihydroxyacetone phosphate + Glyceraldehyde 3-phosphate  (cytosol)
   Genes: (ECD_02997 and ECD_03004) or (ECD_02021 and ECD_02024)

10. L-fuculose 1-phosphate aldolase, EC 4.1.2.17
   L-Fuculose 1-phosphate <-> Dihydroxyacetone phosphate + L-Lactaldehyde  (cytosol)
   Genes: ECD_02588

11. glycerol-3-phosphate dehydrogenase (NADP), EC 1.1.1.94
   Glycerol 3-phosphate + Nicotinamide adenine dinucleotide phosphate <-> Dihydroxyacetone phosphate + H+ + Nicotinamide adenine dinucleotide phosphate - reduced  (cytosol)
   Genes: ECD_03466

12. Rhamnulose-1-phosphate aldolase, EC 4.1.2.19
   L-Rhamnulose 1-phosphate <-> Dihydroxyacetone phosphate + L-Lactaldehyde  (cytosol)
   Genes: ECD_03788

13. lactaldehyde dehydrogenase, EC 1.2.1.22
   H2O + L-Lactaldehyde + Nicotinamide adenine dinucleotide -> 2 H+ + L-Lactate + Nicotinamide adenine dinucleotide - reduced  (cytosol)
   Genes: ECD_01370

14. lacaldehyde reductase (S-propane-1,2-diol forming), EC 1.1.1.77
   H+ + L-Lactaldehyde + Nicotinamide adenine dinucleotide - reduced <-> (S)-Propane-1,2-diol + Nicotinamide adenine dinucleotide  (cytosol)
   Genes: ECD_02644

15. methylisocitrate lyase, EC 4.1.3.30
   methylisocitrate <-> Pyruvate + Succinate  (cytosol)
   Genes: ECD_00286

16. Propanoyl-CoA: succinate CoA-transferase, EC 2.8.3.1
   Propanoyl-CoA + Succinate -> Propionate (n-C3:0) + Succinyl-CoA  (cytosol)
   Genes: ECD_02751

17. acetate-CoA ligase (ADP-forming), EC 6.2.1.13
   ATP + Coenzyme A + Propionate (n-C3:0) -> ADP + Phosphate + Propanoyl-CoA  (cytosol)
   Genes: ECD_03941

18. 2-methylcitrate synthase, EC 2.3.3.5
   H2O + Oxaloacetate + Propanoyl-CoA -> 2-Methylcitrate + Coenzyme A + H+  (cytosol)
   Genes: ECD_00287

19. 2-methylcitrate dehydratase, EC 4.2.1.79
   2-Methylcitrate -> cis-2-Methylaconitate + H2O  (cytosol)
   Genes: ECD_00288

20. 2-methylisocitrate dehydratase, EC 4.2.1.99
   cis-2-Methylaconitate + H2O <-> methylisocitrate  (cytosol)
   Genes: ECD_00117

21. Phosphate acetyltransferase, EC 2.3.1.222, 2.3.1.8
   Phosphate + Propanoyl-CoA -> Coenzyme A + Propanoyl phosphate  (cytosol)
   Genes: ECD_02222

22. Propionate kinase, EC 2.7.2.15
   ADP + Propanoyl phosphate <-> ATP + Propionate (n-C3:0)  (cytosol)
   Genes: ECD_02982

23. Methylmalonyl-CoA mutase
   Succinyl-CoA -> (S)-Methylmalonyl-CoA  (cytosol)
   Genes: ECD_02748

24. Methylmalonyl-CoA decarboxylase, EC 4.1.1.41, 4.1.1.9
   H+ + (S)-Methylmalonyl-CoA -> CO2 + Propanoyl-CoA  (cytosol)
   Genes: ECD_02750

25. Methylmalonyl CoA mutase, EC 5.4.99.2
   Succinyl-CoA -> R Methylmalonyl CoA  (cytosol)
   Genes: ECD_02748

26. 3-(3-hydroxy-phenyl)propionate hydroxylase, EC 1.14.13.127
   3-(3-hydroxy-phenyl)propionate + H+ + Nicotinamide adenine dinucleotide - reduced + O2 -> 3-(2,3-Dihydroxyphenyl)propanoate + H2O + Nicotinamide adenine dinucleotide  (cytosol)
   Genes: ECD_00301

27. 2,3-dihydroxypheylpropionate 1,2-dioxygenase, EC 1.13.11.16
   3-(2,3-Dihydroxyphenyl)propanoate + O2 -> H+ + 2-Hydroxy-6-oxonona-2,4-diene-1,9-dioate  (cytosol)
   Genes: ECD_00302

28. 2-hydroxy-6-ketonona-2,4-dienedioic acid hydrolase, EC 3.7.1.14
   H2O + 2-Hydroxy-6-oxonona-2,4-diene-1,9-dioate -> H+ + 2-Oxopent-4-enoate + Succinate  (cytosol)
   Genes: ECD_00303

29. arabinose-5-phosphate isomerase, EC 5.3.1.13
   D-Ribulose 5-phosphate <-> D-Arabinose 5-phosphate  (cytosol)
   Genes: ECD_03062 or ECD_02558

30. alpha-amylase
   1,4-alpha-D-glucan -> Maltohexaose  (cytosol)
   Genes: yedL

31. Amylomaltase (maltohexaose), EC 2.4.1.25
   Maltose + Maltohexaose -> D-Glucose + Maltoheptaose  (cytosol)
   Genes: ECD_03268

32. D-glucose O-acetyltransferase, EC 2.3.1.79
   Acetyl-CoA + D-Glucose <-> 6-Acetyl-D-glucose + Coenzyme A  (cytosol)
   Genes: ECD_00410

33. xylose isomerase, EC 5.3.1.5
   D-Glucose <-> D-Fructose  (cytosol)
   Genes: ECD_03417

34. hexokinase (D-fructose:ATP), EC 2.7.1.1, 2.7.1.4
   ATP + D-Fructose -> ADP + D-Fructose 6-phosphate + H+  (cytosol)
   Genes: ECD_00343

35. Allulose 6-phosphate epimerase, EC 5.1.3, 5.1.3.-
   Allulose 6-phosphate <-> D-Fructose 6-phosphate  (cytosol)
   Genes: ECD_03957

36. D-fructose 6-phosphate phosphatase
   D-Fructose 6-phosphate + H2O -> D-Fructose + Phosphate  (cytosol)
   Genes: ECD_00789

37. mannitol-1-phosphate 5-dehydrogenase, EC 1.1.1.17
   D-Mannitol 1-phosphate + Nicotinamide adenine dinucleotide <-> D-Fructose 6-phosphate + H+ + Nicotinamide adenine dinucleotide - reduced  (cytosol)
   Genes: ECD_03455

38. mannose-6-phosphate isomerase, EC 5.3.1.8
   D-Mannose 6-phosphate <-> D-Fructose 6-phosphate  (cytosol)
   Genes: ECD_01582

39. sorbitol-6-phosphate dehydrogenase, EC 1.1.1.140
   Nicotinamide adenine dinucleotide + D-Sorbitol 6-phosphate <-> D-Fructose 6-phosphate + H+ + Nicotinamide adenine dinucleotide - reduced  (cytosol)
   Genes: ECD_02555

40. Maltodextrin glucosidase (maltoheptaose), EC 3.2.1.20
   H2O + Maltoheptaose -> D-Glucose + Maltohexaose  (cytosol)
   Genes: ECD_00351

41. Maltodextrin glucosidase (maltohexaose), EC 3.2.1.20
   H2O + Maltohexaose -> D-Glucose + Maltopentaose  (cytosol)
   Genes: ECD_00351

42. Amylomaltase (maltopentaose), EC 2.4.1.25
   Maltose + Maltopentaose -> D-Glucose + Maltohexaose  (cytosol)
   Genes: ECD_03268

43. Maltodextrin phosphorylase (maltohexaose), EC 2.4.1.1
   Maltohexaose + Phosphate <-> D-Glucose 1-phosphate + Maltopentaose  (cytosol)
   Genes: ECD_03269

44. Maltodextrin phosphorylase (maltopentaose), EC 2.4.1.1
   Maltopentaose + Phosphate <-> D-Glucose 1-phosphate + Maltotetraose  (cytosol)
   Genes: ECD_03269

45. Maltodextrin phosphorylase (maltoheptaose), EC 2.4.1.1
   Maltoheptaose + Phosphate <-> D-Glucose 1-phosphate + Maltohexaose  (cytosol)
   Genes: ECD_03269

46. phosphoglucomutase, EC 5.4.2.2, 5.4.2.5, 5.4.2.8
   D-Glucose 1-phosphate <-> D-Glucose 6-phosphate  (cytosol)
   Genes: ECD_02545 or ECD_00645

47. Fructoselysine phosphate deglycase
   fructoselysine Phosphate + H2O <-> D-Glucose 6-phosphate + L-Lysine  (cytosol)
   Genes: ECD_03222

48. alpha,alpha-trehalose-phosphate synthase (UDP-forming), EC 2.4.1.15
   D-Glucose 6-phosphate + UDPglucose -> H+ + alpha,alpha'-Trehalose 6-phosphate + UDP  (cytosol)
   Genes: ECD_01865

49. trehalose-6-phosphate hydrolase, EC 3.2.1.122, 3.2.1.93
   H2O + alpha,alpha'-Trehalose 6-phosphate -> D-Glucose 6-phosphate + D-Glucose  (cytosol)
   Genes: ECD_04107

50. trehalose-phosphatase, EC 3.1.3.12
   H2O + alpha,alpha'-Trehalose 6-phosphate -> Phosphate + Trehalose  (cytosol)
   Genes: ECD_01866

51. alpha,alpha-trehalase, EC 3.2.1.28
   H2O + Trehalose -> 2 D-Glucose  (cytosol)
   Genes: ECD_03367

52. Amylomaltase (maltotetraose), EC 2.4.1.25
   Maltose + Maltotetraose -> D-Glucose + Maltopentaose  (cytosol)
   Genes: ECD_03268

53. Maltodextrin glucosidase (maltopentaose), EC 3.2.1.20, 3.2.1.74
   H2O + Maltopentaose -> D-Glucose + Maltotetraose  (cytosol)
   Genes: ECD_00351

54. Maltodextrin glucosidase (maltotetraose)
   H2O + Maltotetraose -> D-Glucose + Maltotriose  (cytosol)
   Genes: ECD_00351

55. Amylomaltase (maltotriose), EC 2.4.1.25
   Maltose + Maltotriose -> D-Glucose + Maltotetraose  (cytosol)
   Genes: ECD_03268

56. Maltodextrin glucosidase (maltotriose), EC 3.2.1.20
   H2O + Maltotriose -> D-Glucose + Maltose  (cytosol)
   Genes: ECD_00351

57. maltose O-acetyltransferase, EC 2.3.1.79
   Acetyl-CoA + Maltose <-> Acetyl-maltose + Coenzyme A  (cytosol)
   Genes: ECD_00410

58. alpha-amylase (periplasm)
   1,4-alpha-D-glucan -> Maltohexaose  (periplasm)
   Genes: ECD_03423

59. Arbutin 6-phosphate glucohydrolase, EC 3.2.1.86
   Arbutin 6-phosphate + H2O -> D-Glucose 6-phosphate + Hydroquinone  (cytosol)
   Genes: ECD_02733

60. acetyl-CoA:acetoacetyl-CoA transferase, EC 2.8.3.8, 2.8.3.9
   Acetoacetate + Acetyl-CoA -> Acetoacetyl-CoA + Acetate  (cytosol)
   Genes: ECD_02148 and ECD_02149

61. N-acetylmuramate 6-phosphate hydrolase, EC 4.2.1.126
   N-acetylmuramate 6-phosphate + H2O -> N-Acetyl-D-glucosamine 6-phosphate + D-Lactate  (cytosol)
   Genes: ECD_02328

62. N-acetylglucosamine-6-phosphate deacetylase, EC 3.5.1.25
   N-Acetyl-D-glucosamine 6-phosphate + H2O -> Acetate + D-Glucosamine 6-phosphate  (cytosol)
   Genes: ECD_00634

63. glucosamine-6-phosphate deaminase, EC 3.5.99.6
   D-Glucosamine 6-phosphate + H2O -> D-Fructose 6-phosphate + Ammonium  (cytosol)
   Genes: ECD_00635

64. N-acetylmannosamine 6-phosphate epimerase, EC 5.1.3.9
   N-Acetyl-D-mannosamine 6-phosphate <-> N-Acetyl-D-glucosamine 6-phosphate  (cytosol)
   Genes: ECD_03083

65. N-Acetylneuraminate lyase, EC 4.1.3.3
   N-Acetylneuraminate -> N-Acetyl-D-mannosamine + Pyruvate  (cytosol)
   Genes: ECD_03085

66. N-acetyl-D-mannosamine kinase, EC 2.7.1.60
   N-Acetyl-D-mannosamine + ATP -> N-Acetyl-D-mannosamine 6-phosphate + ADP + H+  (cytosol)
   Genes: ECD_03082

67. adenosine hydrolase, EC 3.2.2.1, 3.2.2.7, 3.2.2.8
   Adenosine + H2O -> Adenine + D-Ribose  (cytosol)
   Genes: ECD_00034

68. ribokinase, EC 2.7.1.15
   ATP + D-Ribose -> ADP + H+ + alpha-D-Ribose 5-phosphate  (cytosol)
   Genes: ECD_03638

69. phosphopentomutase, EC 5.4.2, 5.4.2.2, 5.4.2.7
   alpha-D-Ribose 1-phosphate <-> alpha-D-Ribose 5-phosphate  (cytosol)
   Genes: ECD_03232 or ECD_04259

70. ribose 5-phosphate phosphatase
   H2O + alpha-D-Ribose 5-phosphate -> Phosphate + D-Ribose  (cytosol)
   Genes: ECD_00789

71. alcohol dehydrogenase (glycerol), EC 1.1.1.21, 1.1.1.72
   D-Glyceraldehyde + H+ + Nicotinamide adenine dinucleotide - reduced <-> Glycerol + Nicotinamide adenine dinucleotide  (cytosol)
   Genes: ECD_00310

72. Glycerol dehydrogenase, EC 1.1.1.6
   Glycerol + Nicotinamide adenine dinucleotide -> Dihydroxyacetone + H+ + Nicotinamide adenine dinucleotide - reduced  (cytosol)
   Genes: ECD_03831

73. Dihydroxyacetone phosphotransferase, EC 2.7.1.121
   Dihydroxyacetone + Phosphoenolpyruvate -> Dihydroxyacetone phosphate + Pyruvate  (cytosol)
   Genes: ECD_01175 and ECD_01174 and ECD_01173 and ECD_02315 and ECD_02316

74. glycerol kinase, EC 2.7.1.30
   ATP + Glycerol -> ADP + Glycerol 3-phosphate + H+  (cytosol)
   Genes: ECD_03811

75. glycerol-3-phosphatase, EC 3.1.3.2, 3.1.3.21
   Glycerol 3-phosphate + H2O -> Glycerol + Phosphate  (cytosol)
   Genes: ECD_00789

76. aldehyde dehydrogenase (phenylacetaldehyde, NAD), EC 1.2.1.39, 1.2.1.5
   H2O + Nicotinamide adenine dinucleotide + Phenylacetaldehyde <-> 2 H+ + Nicotinamide adenine dinucleotide - reduced + Phenylacetic acid  (cytosol)
   Genes: ECD_01357

77. aldehyde dehydrogenase (propanal, NADP)
   H2O + Nicotinamide adenine dinucleotide phosphate + Propanal -> 2 H+ + Nicotinamide adenine dinucleotide phosphate - reduced + Propionate (n-C3:0)  (cytosol)
   Genes: ECD_03443

78. aldehyde dehydrogenase (butanal, NAD)
   Butanal + H2O + Nicotinamide adenine dinucleotide -> Butyrate (n-C4:0) + 2 H+ + Nicotinamide adenine dinucleotide - reduced  (cytosol)

79. Acetyl-CoA:butyrate-CoA transferase, EC 2.8.3.8
   Acetyl-CoA + Butyrate (n-C4:0) -> Acetate + Butanoyl-CoA  (cytosol)
   Genes: ECD_02148 and ECD_02149

80. Allose kinase, EC 2.7.1.55
   D-Allose + ATP -> ADP + D-Allose 6-phosphate + H+  (cytosol)
   Genes: ECD_03956

81. Allose 6-phosphate isomerase, EC 5.3.1.6
   D-Allose 6-phosphate <-> Allulose 6-phosphate  (cytosol)
   Genes: ECD_03962

82. allantoate amidohydrolase, EC 3.5.3.9
   Allantoate + 2 H2O + 2 H+ -> CO2 + 2 Ammonium + (-)-Ureidoglycolate  (cytosol)
   Genes: ECD_00466

83. ureidoglycolate dehydrogenase, EC 1.1.1.154, 1.1.1.350
   Nicotinamide adenine dinucleotide + (-)-Ureidoglycolate -> H+ + Nicotinamide adenine dinucleotide - reduced + Oxalureate  (cytosol)
   Genes: ECD_00467

84. altronate hydrolase, EC 4.2.1.7
   D-Altronate -> 2-Dehydro-3-deoxy-D-gluconate + H2O  (cytosol)
   Genes: ECD_02960

85. 2-dehydro-3-deoxygluconokinase, EC 2.7.1.178, 2.7.1.45
   2-Dehydro-3-deoxy-D-gluconate + ATP -> 2-Dehydro-3-deoxy-D-gluconate 6-phosphate + ADP + H+  (cytosol)
   Genes: ECD_03374

86. L-arabinose isomerase, EC 5.3.1.4, 5.3.1.5
   L-Arabinose <-> L-Ribulose  (cytosol)
   Genes: ECD_00064

87. L-ribulokinase (L-ribulose), EC 2.7.1.16
   ATP + L-Ribulose -> ADP + H+ + L-Ribulose 5-phosphate  (cytosol)
   Genes: ECD_00065

88. L-ribulose-phosphate 4-epimerase, EC 5.1.3.4
   L-Ribulose 5-phosphate <-> D-Xylulose 5-phosphate  (cytosol)
   Genes: ECD_04065 or ECD_03435 or ECD_00063

89. L-ascorbate 6-phosphate lactonase, EC 3.1.1, 3.1.1.-
   L-ascorbate-6-phosphate + H2O -> 3-keto-L-gulonate-6-phosphate + H+  (cytosol)
   Genes: ECD_04059

90. 3-keto-L-gulonate 6-phosphate decarboxylase, EC 4.1.1.85
   3-keto-L-gulonate-6-phosphate + H+ -> CO2 + L-Xylulose 5-phosphate  (cytosol)
   Genes: ECD_04063 or ECD_03433

91. L-xylulose 5-phosphate 3-epimerase, EC 5.-.-.-, 5.1.3.22
   L-Xylulose 5-phosphate -> L-Ribulose 5-phosphate  (cytosol)
   Genes: ECD_04064

92. Cinnamate dioxygenase, EC 1.14.12.19
   trans-Cinnamate + H+ + Nicotinamide adenine dinucleotide - reduced + O2 -> cis-3-(3-carboxyethenyl)-3,5-cyclohexadiene-1,2-diol + Nicotinamide adenine dinucleotide  (cytosol)
   Genes: ECD_02430 and ECD_02431 and ECD_02432 and ECD_02434

93. 2,3-dihydroxycinnamate dehydrogenase, EC 1.3.1.87
   cis-3-(3-carboxyethenyl)-3,5-cyclohexadiene-1,2-diol + Nicotinamide adenine dinucleotide -> 2,3-dihydroxicinnamic acid + H+ + Nicotinamide adenine dinucleotide - reduced  (cytosol)
   Genes: ECD_02433

94. Cytidine hydrolase, EC 3.2.2.3, 3.2.2.8
   Cytidine + H2O -> Cytosine + D-Ribose  (cytosol)
   Genes: ECD_02091 or ECD_00617 or ECD_00034

95. 2,3-diaminopropionate amonnia lyase, EC 4.3.1.15
   2,3-diaminopropionate + H2O -> 2 Ammonium + Pyruvate  (cytosol)
   Genes: ECD_02704

96. diacetylchitobiose-6-phosphate hydrolase
   diacetylchitobiose-6-phosphate + H2O -> N-Acetyl-D-glucosamine 6-phosphate + N-Acetyl-D-glucosamine  (cytosol)
   Genes: ECD_01703

97. dihydropteridine reductase, EC 1.5.1.34
   6,7-Dihydropteridine + 3 H+ + Nicotinamide adenine dinucleotide phosphate - reduced -> Nicotinamide adenine dinucleotide phosphate + 5,6,7,8-tetrahydropteridine  (cytosol)
   Genes: ECD_00539 Closed in the default model.

98. dihydropteridine reductase (NADH), EC 1.5.1.34
   6,7-Dihydropteridine + 3 H+ + Nicotinamide adenine dinucleotide - reduced -> Nicotinamide adenine dinucleotide + 5,6,7,8-tetrahydropteridine  (cytosol)
   Genes: ECD_00539 Closed in the default model.

99. 2,5-diketo-D-gluconate reductase
   2,5-diketo-D-gluconate + H+ + Nicotinamide adenine dinucleotide phosphate - reduced -> 2-Dehydro-L-gulonate + Nicotinamide adenine dinucleotide phosphate  (cytosol)
   Genes: ECD_00200 or ECD_02885

100. 2-Dehydro-L-gulonate reductase to gluconate (NADH)
   2-Dehydro-L-gulonate + H+ + Nicotinamide adenine dinucleotide - reduced -> D-Gluconate + Nicotinamide adenine dinucleotide  (cytosol)
   Genes: ECD_03403

101. 5-dehydro-D-gluconate reductase, EC 1.1.1, 1.1.1.69
   5-Dehydro-D-gluconate + H+ + Nicotinamide adenine dinucleotide phosphate - reduced <-> D-Gluconate + Nicotinamide adenine dinucleotide phosphate  (cytosol)
   Genes: ECD_04132

102. gluconokinase, EC 2.7.1.12
   ATP + D-Gluconate -> 6-Phospho-D-gluconate + ADP + H+  (cytosol)
   Genes: ECD_04134 or ECD_03288

103. 2-Dehydro-L-gulonate reductase to gluconate (NADPH)
   2-Dehydro-L-gulonate + H+ + Nicotinamide adenine dinucleotide phosphate - reduced -> D-Gluconate + Nicotinamide adenine dinucleotide phosphate  (cytosol)
   Genes: ECD_03403

104. 2-dehydro-L-gulonate reductase (NADH)
   2-Dehydro-L-gulonate + H+ + Nicotinamide adenine dinucleotide - reduced -> L-Idonate + Nicotinamide adenine dinucleotide  (cytosol)
   Genes: ECD_03403

105. L-idonate 5-dehydrogenase, EC 1.1.1.264, 1.1.1.366
   5-Dehydro-D-gluconate + H+ + Nicotinamide adenine dinucleotide - reduced <-> L-Idonate + Nicotinamide adenine dinucleotide  (cytosol)
   Genes: ECD_04133

106. 2-dehydro-L-gulonate reductase (NADPH)
   2-Dehydro-L-gulonate + H+ + Nicotinamide adenine dinucleotide phosphate - reduced -> L-Idonate + Nicotinamide adenine dinucleotide phosphate  (cytosol)
   Genes: ECD_03403

107. 2,5-diketo-D-gluconate reductase (NADH)
   2,5-diketo-D-gluconate + H+ + Nicotinamide adenine dinucleotide - reduced -> 5-Dehydro-D-gluconate + Nicotinamide adenine dinucleotide  (cytosol)
   Genes: ECD_03403

108. L-indonate 5-dehydrogenase (NADP), EC 1.1.1.264
   5-Dehydro-D-gluconate + H+ + Nicotinamide adenine dinucleotide phosphate - reduced -> L-Idonate + Nicotinamide adenine dinucleotide phosphate  (cytosol)
   Genes: ECD_04133

109. 2,5-diketo-D-gluconate reductase (NADPH), EC 1.1.1, 1.1.1.215
   2,5-diketo-D-gluconate + H+ + Nicotinamide adenine dinucleotide phosphate - reduced -> 5-Dehydro-D-gluconate + Nicotinamide adenine dinucleotide phosphate  (cytosol)
   Genes: ECD_03403

110. 2,3 dioxo-L-gulonate reductase, EC 1.1.1.130
   2,3-Dioxo-L-gulonate + H+ + Nicotinamide adenine dinucleotide - reduced -> 3-Dehydro-L-gulonate + Nicotinamide adenine dinucleotide  (cytosol)
   Genes: ECD_03427

111. 3-keto-L-gulonate kinase, EC 2.7.1.53
   3-Dehydro-L-gulonate + ATP -> 3-keto-L-gulonate-6-phosphate + ADP + H+  (cytosol)
   Genes: ECD_03432

112. D(-)-tartrate dehydratase, EC 4.2.1.81
   D-tartrate -> H2O + Oxaloacetate  (cytosol)
   Genes: ECD_01581

113. L-fucose isomerase, EC 5.3.1.3
   L-Fucose <-> L-fuculose  (cytosol)
   Genes: ECD_02653

114. L-fuculokinase, EC 2.7.1.51
   ATP + L-fuculose -> ADP + L-Fuculose 1-phosphate + H+  (cytosol)
   Genes: ECD_02654

115. fructose-1-phosphate kinase, EC 2.7.1.56
   ATP + D-Fructose 1-phosphate -> ADP + D-Fructose 1,6-bisphosphate + H+  (cytosol)
   Genes: ECD_02097

116. fructoselysine 3-epimerase
   psicoselysine <-> fructoselysine  (cytosol)
   Genes: ECD_03223

117. Fructoselysine Kinase
   ATP + fructoselysine -> ADP + fructoselysine Phosphate + H+  (cytosol)
   Genes: ECD_03224

118. glycerol-2-phosphate phosphatase, EC 3.1.3.19
   Glycerol 2-phosphate + H2O -> Glycerol + Phosphate  (cytosol)
   Genes: ECD_02425

119. glycerol 2-phosphate phosphatase (periplasmic), EC 3.1.3.19
   Glycerol 2-phosphate + H2O -> Glycerol + Phosphate  (periplasm)
   Genes: ECD_03927

120. galactarate dehydratase, EC 4.2.1.42
   D-Galactarate -> 5-Dehydro-4-deoxy-D-glucarate + H2O  (cytosol)
   Genes: ECD_02993

121. 5-dehydro-4-deoxyglucarate aldolase, EC 4.1.2.20
   5-Dehydro-4-deoxy-D-glucarate -> 2-Hydroxy-3-oxopropanoate + Pyruvate  (cytosol)
   Genes: ECD_02991

122. hydroxypyruvate isomerase, EC 5.3.1.22
   Hydroxypyruvate <-> 2-Hydroxy-3-oxopropanoate  (cytosol)
   Genes: ECD_00458

123. tartronate semialdehyde reductase, EC 1.1.1, 1.1.1.60
   2-Hydroxy-3-oxopropanoate + H+ + Nicotinamide adenine dinucleotide - reduced <-> (R)-Glycerate + Nicotinamide adenine dinucleotide  (cytosol)
   Genes: ECD_00459 or ECD_02990

124. L-galactonate oxidoreductase, EC 1.1.1.
   L-Galactonate + Nicotinamide adenine dinucleotide -> H+ + Nicotinamide adenine dinucleotide - reduced + D-Tagaturonate  (cytosol)
   Genes: ECD_04235

125. glucuronate isomerase (D-galacturonate), EC 5.3.1.12
   D-Galacturonate <-> D-Tagaturonate  (cytosol)
   Genes: ECD_02961

126. tagaturonate reductase, EC 1.1.1.58
   D-Altronate + Nicotinamide adenine dinucleotide <-> H+ + Nicotinamide adenine dinucleotide - reduced + D-Tagaturonate  (cytosol)
   Genes: ECD_01478

127. galactonate dehydratase, EC 4.2.1.140, 4.2.1.6
   D-Galactonate -> 2-Dehydro-3-deoxy-D-galactonate + H2O  (cytosol)
   Genes: ECD_03575

128. 2-dehydro-3-deoxygalactonokinase, EC 2.7.1.178, 2.7.1.58
   2-Dehydro-3-deoxy-D-galactonate + ATP -> 2-Dehydro-3-deoxy-D-galactonate 6-phosphate + ADP + H+  (cytosol)
   Genes: ECD_03577

129. aldose-1-epimerase, EC 5.1.3.3
   beta D-Galactose -> D-Galactose  (periplasm)
   Genes: zitB

130. a-galactosidase (melibiose), EC 3.2.1.22
   H2O + Melibiose -> D-Galactose + D-Glucose  (cytosol)
   Genes: ECD_03990

131. galactokinase, EC 2.7.1.6
   ATP + D-Galactose <-> ADP + alpha-D-Galactose 1-phosphate + H+  (cytosol)
   Genes: ECD_01951

132. glucarate dehydratase, EC 4.2.1.40
   D-Glucarate -> 5-Dehydro-4-deoxy-D-glucarate + H2O  (cytosol)
   Genes: ECD_02633 or ECD_02632

133. Galactitol-1-phosphate dehydrogenase, EC 1.1.1.251, 1.1.1.
   Galactitol 1-phosphate + Nicotinamide adenine dinucleotide <-> H+ + Nicotinamide adenine dinucleotide - reduced + D-Tagatose 6-phosphate  (cytosol)
   Genes: ECD_02017

134. Phosphofructokinase, EC 2.7.1.11, 2.7.1.144, 2.7.1.56
   ATP + D-Tagatose 6-phosphate -> ADP + H+ + D-Tagatose 1,6-biphosphate  (cytosol)
   Genes: ECD_03801

135. glucuronate isomerase (D-glucuronate), EC 5.3.1.12
   D-Glucuronate <-> D-Fructuronate  (cytosol)
   Genes: ECD_02961

136. Mannonate oxidoreductase, EC 1.1.1.57
   D-Mannonate + Nicotinamide adenine dinucleotide <-> D-Fructuronate + H+ + Nicotinamide adenine dinucleotide - reduced  (cytosol)
   Genes: ECD_04192

137. Hydroxypyruvate reductase (NADH), EC 1.1.1.26, 1.1.1.29, 1.1.1.81
   H+ + Hydroxypyruvate + Nicotinamide adenine dinucleotide - reduced -> (R)-Glycerate + Nicotinamide adenine dinucleotide  (cytosol)
   Genes: ECD_01030 or ECD_03403

138. Hydroxypyruvate reductase (NADPH), EC 1.1.1, 1.1.1.79, 1.1.1.81
   H+ + Hydroxypyruvate + Nicotinamide adenine dinucleotide phosphate - reduced -> (R)-Glycerate + Nicotinamide adenine dinucleotide phosphate  (cytosol)
   Genes: ECD_01030 or ECD_03403

139. Acetyl-CoA:hexanoate-CoA transferase, EC 2.8.3.8
   Acetyl-CoA + Hexanoate (n-C6:0) -> Acetate + Hexanoyl-CoA (n-C6:0CoA)  (cytosol)
   Genes: ECD_02148 and ECD_02149

140. b-galactosidase, EC 3.2.1.108, 3.2.1.23
   H2O + Lactose -> D-Galactose + D-Glucose  (cytosol)
   Genes: ECD_00298

141. b-galactosidase, EC 3.2.1.108, 3.2.1.23
   H2O + Lactose -> D-Galactose + D-Glucose  (periplasm)
   Genes: ECD_02062

142. Lyxose isomerase, EC 5.3.1.-
   L-Lyxose -> L-Xylulose  (cytosol)
   Genes: ECD_03789

143. L-xylulokinase, EC 2.7.1.53
   ATP + L-Xylulose -> ADP + H+ + L-Xylulose 5-phosphate  (cytosol)
   Genes: ECD_00065 or ECD_03432

144. malate decarboxylating oxidoreductase (decarboxylating), EC 1.1.1.83
   D-Malate + Nicotinamide adenine dinucleotide -> CO2 + Nicotinamide adenine dinucleotide - reduced + Pyruvate  (cytosol)
   Genes: ECD_01770

145. 2-O-alpha-mannosyl-6-phosphate-D-glycerate hydrolase, EC 3.2.1.170
   H2O + 2(alpha-D-Mannosyl-6-phosphate)-D-glycerate -> (R)-Glycerate + D-Mannose 6-phosphate  (cytosol)
   Genes: ECD_00691

146. mannose 6-phosphate phosphatase
   H2O + D-Mannose 6-phosphate -> D-Mannose + Phosphate  (cytosol)
   Genes: ECD_00789

147. hexokinase (D-mannose:ATP), EC 2.7.1.1, 2.7.1.7
   ATP + D-Mannose -> ADP + H+ + D-Mannose 6-phosphate  (cytosol)

148. phosphomannomutase, EC 5.4.2.8
   D-Mannose 1-phosphate <-> D-Mannose 6-phosphate  (cytosol)
   Genes: ECD_01954

149. D-mannonate hydrolyase, EC 4.2.1.8
   D-Mannonate -> 2-Dehydro-3-deoxy-D-gluconate + H2O  (cytosol)
   Genes: ECD_04191

150. 2-Oxobutanoate formate lyase, EC 2.3.1, 2.3.1.54
   2-Oxobutanoate + Coenzyme A -> Formate + Propanoyl-CoA  (cytosol)
   Genes: ((ECD_00906 and ECD_00907) and ECD_02473) or (ECD_00906 and ECD_00907) or (ECD_00906 and ECD_02981)

151. Formyl-CoA Transferase, EC 2.8.3.16
   Formyl-CoA + Oxalate <-> Formate + Oxalyl-CoA  (cytosol)
   Genes: ECD_02284

152. Oxalyl-CoA decarboxylase, EC 4.1.1.8
   H+ + Oxalyl-CoA -> CO2 + Formyl-CoA  (cytosol)
   Genes: ECD_02283

153. Phosphoglycolate phosphatase, EC 3.1.3.18
   2-Phosphoglycolate + H2O -> Glycolate + Phosphate  (cytosol)
   Genes: ECD_03237

154. Glycolate oxidase
   Glycolate + Ubiquinone-8 -> Glyoxylate + Ubiquinol-8  (cytosol)
   Genes: ECD_02848 and ECD_02846 and ECD_02847

155. Glycolate oxidase
   Glycolate + Menaquinone 8 -> Glyoxylate + Menaquinol 8  (cytosol)
   Genes: ECD_02848 and ECD_02846 and ECD_02847

156. Glycolate oxidase
   2-Demethylmenaquinone 8 + Glycolate -> 2-Demethylmenaquinol 8 + Glyoxylate  (cytosol)
   Genes: ECD_02848 and ECD_02846 and ECD_02847

157. Phytase (periplasm)
   6 H2O + myo-Inositol hexakisphosphate -> myo-Inositol + 6 Phosphate  (periplasm)
   Genes: ECD_00983

158. phosphopentomutase 2 (deoxyribose), EC 5.4.2.7
   2-Deoxy-D-ribose 1-phosphate <-> 2-Deoxy-D-ribose 5-phosphate  (cytosol)
   Genes: ECD_04259

159. deoxyribose-phosphate aldolase, EC 4.1.2.4
   2-Deoxy-D-ribose 5-phosphate -> Acetaldehyde + Glyceraldehyde 3-phosphate  (cytosol)
   Genes: ECD_04257

160. Phenylpropanoate Dioxygenase, EC 1.14.12.19
   H+ + Nicotinamide adenine dinucleotide - reduced + O2 + Phenylpropanoate -> cis-3-(3-carboxyethyl)-3,5-cyclohexadiene-1,2-diol + Nicotinamide adenine dinucleotide  (cytosol)
   Genes: ECD_02430 and ECD_02431 and ECD_02432 and ECD_02434

161. 2,3-dihydroxyphenylpropionate dehydrogenase, EC 1.3.1.87
   cis-3-(3-carboxyethyl)-3,5-cyclohexadiene-1,2-diol + Nicotinamide adenine dinucleotide -> 3-(2,3-Dihydroxyphenyl)propanoate + H+ + Nicotinamide adenine dinucleotide - reduced  (cytosol)
   Genes: ECD_02433

162. ribose 1-phosphokinase
   ATP + alpha-D-Ribose 1-phosphate -> ADP + H+ + D-Ribose 1,5-bisphosphate  (cytosol)

163. ribose-1,5-bisphosphokinase, EC 2.7.4.23
   ATP + D-Ribose 1,5-bisphosphate -> ADP + 5-Phospho-alpha-D-ribose 1-diphosphate  (cytosol)
   Genes: ECD_03966

164. ribose 5-phosphate phosphatase
   H2O + alpha-D-Ribose 5-phosphate -> Phosphate + D-Ribose  (periplasm)
   Genes: ECD_03927

165. L-rhamnose isomerase, EC 5.3.1.14
   L-Rhamnose <-> L-Rhamnulose  (cytosol)
   Genes: ECD_03789

166. rhamnulokinase, EC 2.7.1.5
   ATP + L-Rhamnulose -> ADP + H+ + L-Rhamnulose 1-phosphate  (cytosol)
   Genes: ECD_03790

167. L(+)-tartrate dehydratase, EC 4.2.1.32
   L-tartrate -> H2O + Oxaloacetate  (cytosol)
   Genes: ECD_02931 and ECD_02932

168. Taurine dioxygenase, EC 1.14.11.17
   2-Oxoglutarate + O2 + Taurine -> Aminoacetaldehyde + CO2 + H+ + Sulfite + Succinate  (cytosol)
   Genes: ECD_00318

169. alpha,alpha-trehalase (periplasm), EC 3.2.1.28
   H2O + Trehalose -> 2 D-Glucose  (periplasm)
   Genes: ECD_01172

170. UDP-N-acetyl-D-galactosamine pyrophosphohydrolase (periplasm), EC 3.6.1.45
   H2O + UDP-N-acetyl-D-galactosamine -> N-Acetyl-D-galactosamine 1-phosphate + 2 H+ + UMP  (periplasm)
   Genes: ECD_00431

171. N-acetyl-D-galactosamine 1-phosphatase (periplasm), EC 3.1.3.10
   N-Acetyl-D-galactosamine 1-phosphate + H2O -> N-Acetyl-D-galactosamine + Phosphate  (periplasm)

172. UDP-N-acetyl-D-glucosamine pyrophosphohydrolase (periplasm), EC 3.6.1.45
   H2O + UDP-N-acetyl-D-glucosamine -> N-Acetyl-D-glucosamine 1-phosphate + 2 H+ + UMP  (periplasm)
   Genes: ECD_00431

173. N-acetyl-D-glucosamine 1-phosphatase (periplasm), EC 3.1.3.10
   N-Acetyl-D-glucosamine 1-phosphate + H2O -> N-Acetyl-D-glucosamine + Phosphate  (periplasm)

174. UDPgalactose pyrophosphohydrolase, EC 3.6.1.45
   H2O + UDPgalactose -> alpha-D-Galactose 1-phosphate + 2 H+ + UMP  (periplasm)
   Genes: ECD_00431

175. D-galactose 1-phosphatase, EC 3.1.3.94
   alpha-D-Galactose 1-phosphate + H2O -> D-Galactose + Phosphate  (periplasm)
   Genes: ECD_01005

176. UDPglucose pyrophosphohydrolase, EC 3.6.1.45, 3.6.1.8, 3.6.1.9
   H2O + UDPglucose -> D-Glucose 1-phosphate + 2 H+ + UMP  (periplasm)
   Genes: ECD_00431

177. UDP-D-glucuronate pyrophosphohydrolase (periplasm)
   H2O + UDP-D-glucuronate -> D-Glucuronate 1-phosphate + 2 H+ + UMP  (periplasm)
   Genes: ECD_00431

178. Glucuronate 1-phosphate phosphatase (periplasm)
   D-Glucuronate 1-phosphate + H2O -> D-Glucuronate + Phosphate  (periplasm)

179. Uridine hydrolase, EC 3.2.2.3
   H2O + Uridine -> D-Ribose + Uracil  (cytosol)
   Genes: ECD_02091 or ECD_00617 or ECD_00034

180. xylose isomerase, EC 5.3.1.5
   D-Xylose <-> D-Xylulose  (cytosol)
   Genes: ECD_03417

181. xylulokinase, EC 2.7.1.17
   ATP + D-Xylulose -> ADP + H+ + D-Xylulose 5-phosphate  (cytosol)
   Genes: ECD_00065 or ECD_03416

182. D Tagatose 1 phosphate kinase
   ATP + D-Tagatose-1-phosphate -> ADP + H+ + D-Tagatose 1,6-biphosphate  (cytosol)
   Genes: ECD_01692

183. chitobiose-6-phosphate hydrolase
   chitobiose-6-phosphate + H2O -> N-Acetyl-D-glucosamine 6-phosphate + N-Acetyl-D-glucosamine  (cytosol)
   Genes: ECD_01703 Closed in the default model.

184. 2hh24dd hydratase
   2-Hydroxyhepta-2-4-dienedioate + H2O -> 2,4-Dihydroxyhept-2-enedioate  (cytosol)
   Genes: ECD_04226

185. 2,4-dihydroxyhept-2-ene-1,7-dioic acid aldolase, EC 4.1.2, 4.1.2.52
   2,4-Dihydroxyhept-2-enedioate -> Pyruvate + Succinic semialdehyde  (cytosol)
   Genes: ECD_04225 and ECD_02171

186. L-fucose isomerase, EC 5.3.1.3
   D-Arabinose <-> D-Ribulose  (cytosol)
   Genes: ECD_02653

187. Galactosamine-6-phosphate isomerase
   N Acetyl D galactosamine 6 phosphate -> D-Tagatose 6-phosphate  (cytosol)
   Genes: ECD_03008

188. gamma-glutamyl-gamma aminobutyric acid dehydrogenase, EC 1.2.1.-
   gamma-glutamyl-gamma-butyraldehyde + H2O + Nicotinamide adenine dinucleotide phosphate <-> gamma-glutamyl-gamma aminobutyric acid + 2 H+ + Nicotinamide adenine dinucleotide phosphate - reduced  (cytosol)
   Genes: ECD_01277

189. gamma-glutamyl-gamma-aminobutyric acid hydrolase, EC 3.5.1.94
   gamma-glutamyl-gamma aminobutyric acid + H2O -> 4-Aminobutanoate + L-Glutamate  (cytosol)
   Genes: ECD_01275

190. gamma glutamyl putrescine synthase, EC 6.3.1.11
   ATP + L-Glutamate + Putrescine -> ADP + gamma-glutamyl-putrescine + H+ + Phosphate  (cytosol)
   Genes: ECD_01274

191. gamma glutamyl putrescine oxidase
   gamma-glutamyl-putrescine + H2O + O2 -> gamma-glutamyl-gamma-butyraldehyde + Hydrogen peroxide + Ammonium  (cytosol)
   Genes: ECD_01278

Genes: ECD_03403, ECD_00301, ECD_03432, ECD_04132, ECD_03062, ECD_02558, yedL, ECD_03423, ECD_02733, ECD_02148, ECD_02149, ECD_03941, ECD_02328, ECD_03085, ECD_00034, ECD_00634, ECD_00310, ECD_01357, ECD_01277, ECD_03443, ECD_03956, ECD_03962, ECD_00466, ECD_03957, ECD_02960, ECD_03268, ECD_03083, ECD_03082, ECD_00064, ECD_04059, ECD_02430, ECD_02431, ECD_02432, ECD_02434, ECD_02091, ECD_00617, ECD_02704, ECD_01703, ECD_03577, ECD_03374, ECD_03576, ECD_01175, ECD_01174, ECD_01173, ECD_02315, ECD_02316, ECD_02433, ECD_00302, ECD_00539, ECD_00200, ECD_02885, ECD_03427, ECD_04257, ECD_01581, ECD_00789, ECD_02653, ECD_02654, ECD_02588, ECD_02284, ECD_02097, ECD_03222, ECD_03223, ECD_03224, ECD_02425, ECD_03927, ECD_03466, ECD_00635, ECD_01005, ECD_02993, ECD_04235, ECD_03575, ECD_01951, zitB, ECD_03990, ECD_01275, ECD_01278, ECD_01274, ECD_00410, ECD_02991, ECD_02633, ECD_02632, ECD_02017, ECD_03831, ECD_02848, ECD_02846, ECD_02847, ECD_03811, ECD_04134, ECD_03288, ECD_02961, ECD_00343, ECD_00303, ECD_00306, ECD_00458, ECD_01030, ECD_04133, ECD_04063, ECD_03433, ECD_00298, ECD_02062, ECD_01370, ECD_02644, ECD_03789, ECD_03455, ECD_01770, ECD_01582, ECD_04192, ECD_00691, ECD_00288, ECD_00286, ECD_00287, ECD_00117, ECD_00351, ECD_03269, ECD_02750, ECD_02748, ECD_04191, ECD_00906, ECD_00907, ECD_02473, ECD_02981, ECD_00304, ECD_02283, ECD_03801, ECD_03237, ECD_02545, ECD_00645, ECD_00983, ECD_01954, ECD_02982, ECD_02751, ECD_03232, ECD_04259, ECD_02222, ECD_03966, ECD_03638, ECD_00065, ECD_04065, ECD_03435, ECD_00063, ECD_03790, ECD_03788, ECD_02555, ECD_01478, ECD_02931, ECD_02932, ECD_00318, ECD_02997, ECD_03004, ECD_02021, ECD_02024, ECD_04107, ECD_01866, ECD_01865, ECD_03367, ECD_01172, ECD_00459, ECD_02990, ECD_00431, ECD_00467, ECD_04064, ECD_03417, ECD_03416, ECD_04225, ECD_02171, ECD_01692, ECD_04226, ECD_03008